Pentose phosphate pathway in Saccharomyces cerevisiae S288C
Subsystem of The Consensus Genome-Scale Metabolic Model of Yeast (hongzhonglu/digital_cell_course), a genome-scale metabolic model of Saccharomyces cerevisiae S288C. It holds 15 reactions and 20 genes.

- 2-deoxy-D-ribose + ATP => 2-deoxy-D-ribose 5-phosphate + ADP + H+ in the cytoplasm. deoxyribokinase (EC 2.7.1.15), encoded by RBK1 [YCR036W].
- D-glucose 6-phosphate <=> D-glucose 1-phosphate in the cytoplasm. phosphoglucomutase (EC 5.4.2.2), encoded by PGM2 [YMR105C] or PGM1 [YKL127W]. PMID 18042468, 8119301.
- alpha-D-ribose 1-phosphate(2-) <=> ribose-5-phosphate in the cytoplasm. phosphopentomutase (EC 5.4.2.2, 5.4.2.7), encoded by PGM1 [YKL127W] or PGM2 [YMR105C] or PRM15 [YMR278W].
- ATP + ribose-5-phosphate => AMP + H+ + PRPP in the cytoplasm. phosphoribosylpyrophosphate synthetase (EC 2.7.6.1), encoded by (PRS1 [YKL181W] and PRS2 [YER099C]) or (PRS1 [YKL181W] and PRS3 [YHL011C]) or (PRS1 [YKL181W] and PRS4 [YBL068W]) or (PRS2 [YER099C] and PRS5 [YOL061W]) or (PRS4 [YBL068W] and PRS5 [YOL061W]). PMID 10212224.
- D-ribulose 5-phosphate <=> ribose-5-phosphate in the cytoplasm. ribose-5-phosphate isomerase (EC 5.3.1.6), encoded by RKI1 [YOR095C]. PMID 9763699.
- D-xylulose 5-phosphate + ribose-5-phosphate <=> glyceraldehyde 3-phosphate + sedoheptulose 7-phosphate in the cytoplasm. transketolase 1 (EC 2.2.1.1), encoded by TKL2 [YBR117C] or TKL1 [YPR074C]. PMID 8268320.
- glyceraldehyde 3-phosphate + sedoheptulose 7-phosphate <=> D-erythrose 4-phosphate + D-fructose 6-phosphate in the cytoplasm. transaldolase (EC 2.2.1.2), encoded by NQM1 [YGR043C] or TAL1 [YLR354C]. PMID 8300619.
- D-erythrose 4-phosphate + D-xylulose 5-phosphate <=> D-fructose 6-phosphate + glyceraldehyde 3-phosphate in the cytoplasm. transketolase 2 (EC 2.2.1.1), encoded by TKL2 [YBR117C] or TKL1 [YPR074C].
- ATP + D-ribose => ADP + H+ + ribose-5-phosphate in the cytoplasm. ribokinase (EC 2.7.1.15), encoded by RBK1 [YCR036W]. PMID 1964349. KEGG ID curated (PR #220)
- H+ + NADPH + 5-dehydro-D-gluconate => NADP(+) + D-gluconate in the cytoplasm. D-Gluconate:NADP+ 5-oxidoreductase (EC 1.1.1.-, 1.1.1.69), no gene assigned. added after the Biolog update (PR #149); rhea:23936;5-dehydro-D-gluconate_C Source
- D-glucose 6-phosphate + NADP(+) => 6-O-phosphono-D-glucono-1,5-lactone + H+ + NADPH in the cytoplasm. glucose 6-phosphate dehydrogenase (EC 1.1.1.49), encoded by ZWF1 [YNL241C]. PMID 2269430.
- 6-O-phosphono-D-glucono-1,5-lactone + H2O => 6-phospho-D-gluconate + H+ in the cytoplasm. 6-phosphogluconolactonase (EC 3.1.1.31), encoded by SOL4 [YGR248W] or SOL3 [YHR163W]. PMID 14454532.
- 6-phospho-D-gluconate + NADP(+) => CO2 + D-ribulose 5-phosphate + NADPH in the cytoplasm. phosphogluconate dehydrogenase (EC 1.1.1.44), encoded by GND2 [YGR256W] or GND1 [YHR183W]. PMID 24626.
- D-ribulose 5-phosphate <=> D-xylulose 5-phosphate in the cytoplasm. ribulose 5-phosphate 3-epimerase (EC 5.1.3.1), encoded by RPE1 [YJL121C]. PMID 9032985.
- 6-phospho-D-gluconate + H2O => phosphate + D-gluconate in the cytoplasm. 6-phosphogluconate phosphatase (EC 3.1.3.-, 3.1.3.2, 3.1.3.29), no gene assigned. metabolites observed in metabolomics data (PR #156) | model.S(610,3928) curated (PR #222)